AGORA2 Stenotrophomonas maltophilia K279a: Zeatin biosynthesis
Organism: Stenotrophomonas maltophilia K279a
3 reactions and 3 genes.

1. 2-Isopentenyl-diphosphate:ATP delta2-isopentenyltransferase (2IPDPIPT)
   ATP + Dimethylallyl diphosphate + proton ⇌ Isopentenyladenosine-5-triphosphate + Diphosphate  (cytosol)
   Genes: WP_012479732.1 or SMLT_RS08345

2. O-Acetyl-L-serine acetate-lyase (adding N6-substituted adenine) (ASAL)
   O-Acetyl-L-serine + trans-Zeatin ⇌ Acetate + proton + Lupinate  (cytosol)
   Genes: WP_012479239.1

3. 2-Isopentenyl-diphosphate:ADP delta2-isopentenyltransferase (IPDPIPT)
   ADP + Dimethylallyl diphosphate + proton ⇌ Isopnetenyladenosine-5-diphosphate + Diphosphate  (cytosol)
   Genes: WP_012479732.1 or SMLT_RS08345

Genes: WP_012479732.1, SMLT_RS08345, WP_012479239.1